Pathway: Protein export - Geobacter sulfurreducens KN400
KEGG pathway gsk03060
Organism: Geobacter sulfurreducens KN400 (Prokaryotes > Bacteria > Thermodesulfobacteriota > Geobacter)
The steps and any description are KEGG's general ones. This genome's genes are matched to them by orthology.
Class: Genetic Information Processing > Folding, sorting and degradation

[Genes]
* secY (KN400_2779): preprotein translocase, SecY subunit [K03076]
* secE (KN400_2812): preprotein translocase, SecE subunit [K03073]
* secG (KN400_1649): preprotein translocase, SecG subunit [K03075]
* secD (KN400_2556): protein export membrane protein SecD [K03072]
* secF (KN400_2555): protein export membrane protein SecF [K03074]
* yajC (KN400_2557): preprotein translocase, YajC subunit [K03210]
* yidC (KN400_3410): preprotein translocase subunit YidC [K03217]
* secA (KN400_2072): preprotein translocase, SecA subunit [K03070; EC 7.4.2.8]
* ffh (KN400_0618): signal recognition particle protein [K03106; EC 3.6.5.4]
* ffs (KN400_R0055): signal recognition particle, RNA component [K01983]
* ftsY (KN400_1108): signal recognition particle GTPase FtsY [K03110]
* tatB (KN400_0023): twin-arginine translocation pathway protein TatB [K03116]
* fdnT (KN400_0761): twin-arginine translocation pathway protein, TatA/TatE family [K03116]
* hybT (KN400_0767): twin-arginine translocation pathway protein, TatA/TatE family [K03116]
* tatA (KN400_3127): twin-arginine translocation pathway protein, TatA/TatE family [K03116]
* tatC (KN400_1513): twin-arginine translocation pathway protein TatC [K03118]
* lepB (KN400_1241): signal peptidase I [K03100; EC 3.4.21.89]
* lspA (KN400_3072): lipoprotein signal peptidase [K03101; EC 3.4.23.36]
